lysine synthesis in an organism or community that the file does not name
Subsystem of Model Exported from COBRA Toolbox (emilpaulitz/PCM), a genome-scale metabolic model of an organism or community that the file does not name. It holds 3 reactions and 4 genes.

1. Tetrahydrodipicolinate synthase (DHDPS_h), EC 4.3.3.7
   Pyruvate + Aspartate 4-semialdehyde => H2O, water + H+, proton + (2S,4S)-4-Hydroxy-2,3,4,5-tetrahydrodipicolinate  (chloroplast)
   Genes: ATJea_2G44420
   Rhea 34171, 34172; KEGG R10147; MetaNetX MNXR113514

2. DAP aminotransferase (DAPAT_h), EC 2.6.1.83
   H2O, water + Glutamate + H+, proton + 2,3,4,5-Tetrahydrodipicolinate => alpha-Ketoglutarate, 2-Oxoglutarate + Diaminopimelate  (chloroplast)
   Genes: ATJea_4G40620
   Rhea 23988, 23989; KEGG R07613; MetaNetX MNXR97144

3. DAP decarboxylase (DAPDC_h), EC 4.1.1.20
   H+, proton + meso-Diaminopimelate => CO2, carbon dioxide + Lysine  (chloroplast)
   Genes: ATJea_3G23490 or ATJea_5G20180
   Rhea 15101, 15102; KEGG R00451; MetaNetX MNXR190874